Acetyl-CoA fermentation to Butyrate in Pseudomonas aeruginosa PAO1
Subsystem of Pseudomonas_aeruginosa_PAO1_SEED_model (yw595/SEED), a genome-scale metabolic model of Pseudomonas aeruginosa PAO1. It holds 3 reactions and 4 genes.

1. (S)-3-Hydroxybutanoyl-CoA:NAD+ oxidoreductase, EC 1.1.1.35
   NAD + (S)-3-Hydroxybutyryl-CoA ⇌ NADH + H+ + Acetoacetyl-CoA  (cytosol)
   Genes: peg.5185

2. (S)-3-Hydroxybutanoyl-CoA 3-epimerase, EC 5.1.2.3
   (S)-3-Hydroxybutyryl-CoA ⇌ (R)-3-Hydroxybutanoyl-CoA  (cytosol)
   Genes: (peg.1738) or (peg.3014) or (peg.5185)

3. (3R)-3-Hydroxybutanoyl-CoA hydro-lyase, EC 4.2.1.55
   (R)-3-Hydroxybutanoyl-CoA ⇌ H2O + Crotonyl-CoA  (cytosol)
   Genes: peg.5382